Path2Models BMID000000141921: Methane metabolism
Organism: Butyrivibrio proteoclasticus (strain ATCC 51982 / DSM 14932 / B316)
26 reactions and 50 genes.
The model assigns no subsystems; reactions are grouped by the KEGG pathway of their KEGG reaction, so a group may be only a fragment of its pathway. Arrows are two-way because the pipeline did not curate directions.

1. D-fructose-1,6-bisphosphate D-glyceraldehyde-3-phosphate-lyase (glycerone-phosphate-forming) (MNXR2184_i), EC 4.1.2.13
   D-fructofuranose 1,6-bisphosphate(4-) <-> D-glyceraldehyde 3-phosphate + glycerone phosphate  (intracellular)
   Genes: bpr_I2903 or MetaCyc_GHKV_2939_MONOMER

2. ATP:glycerone phosphotransferase (MNXR1537_i), EC 2.7.1.29
   H(+) + ADP + glycerone phosphate <-> ATP + glycerone  (intracellular)
   Genes: MetaCyc_GHKV_1489_MONOMER

3. ATP:D-fructose-6-phosphate 1-phosphotransferase (MNXR39694_i), EC 2.7.1.11
   H(+) + D-fructofuranose 1,6-bisphosphate(4-) + ADP <-> ATP + beta-D-fructofuranose 6-phosphate(2-)  (intracellular)
   Genes: bpr_I0224 or bpr_I1068 or bpr_I2648 or bpr_I2767 or bpr_I2084 or MetaCyc_GHKV_234_MONOMER or MetaCyc_GHKV_1092_MONOMER or MetaCyc_GHKV_2683_MONOMER

4. D-Fructose-1,6-bisphosphate 1-phosphohydrolase (MNXR39683_i), EC 3.1.3.11
   H2O + D-fructofuranose 1,6-bisphosphate(4-) <-> beta-D-fructofuranose 6-phosphate(2-) + phosphate  (intracellular)
   Genes: bpr_I2084 or bpr_I0224 or bpr_I1068 or bpr_I2648 or bpr_I2767 or MetaCyc_GHKV_2108_MONOMER

5. 3-Phosphoserine:2-oxoglutarate aminotransferase (MNXR32268_i), EC 2.6.1.52
   2-oxoglutarate + O-phospho-L-serine <-> 3-phospho-hydroxypyruvate + L-glutamate  (intracellular)
   Genes: bpr_I1341 or MetaCyc_GHKV_1366_MONOMER

6. 3-Phospho-D-glycerate:NAD+ 2-oxidoreductase (MNXR4184_i), EC 1.1.1.95
   H(+) + NADH(2-) + 3-phospho-hydroxypyruvate <-> 3-phospho-D-glycerate + NAD(+)  (intracellular)
   Genes: bpr_I1342 or MetaCyc_GHKV_1367_MONOMER

7. 2-Phospho-D-glycerate 2,3-phosphomutase (MNXR4195_i), EC 5.4.2.1, 5.4.2.4
   3-phospho-D-glycerate <-> 2-phospho-D-glycerate  (intracellular)
   Genes: bpr_I1294 or bpr_I1424 or bpr_I1929 or bpr_I2947 or bpr_III165 or MetaCyc_GHKV_3592_MONOMER or MetaCyc_GHKV_882_MONOMER or MetaCyc_GHKV_1449_MONOMER or MetaCyc_GHKV_1954_MONOMER or MetaCyc_GHKV_2010_MONOMER or MetaCyc_GHKV_2984_MONOMER or MetaCyc_GHKV_1319_MONOMER

8. ATP:(R)-glycerate 2-phosphotransferase (MNXR2757_i), EC 2.7.1.165, 2.7.1.31
   H(+) + 2-phospho-D-glycerate + ADP <-> D-glycerate + ATP  (intracellular)
   Genes: MetaCyc_GHKV_140_MONOMER

9. D-Glycerate:NAD+ 2-oxidoreductase (MNXR2769_i), EC 1.1.1.26, 1.1.1.29, 1.1.1.79, 1.1.1.81
   H(+) + NADH(2-) + 3-hydroxypyruvate <-> D-glycerate + NAD(+)  (intracellular)
   Genes: bpr_I0130

10. (S)-malate:NAD+ oxidoreductase (MNXR3464_i), EC 1.1.1.299, 1.1.1.37, 1.1.1.38
   H(+) + NADH(2-) + oxaloacetate <-> NAD(+) + (S)-malate  (intracellular)

11. (S)-Malate:CoA ligase (ADP-forming) (MNXR9750_i), EC 6.2.1.9
   CoA + ATP + (S)-malate <-> (S)-malyl-CoA + ADP + phosphate  (intracellular)

12. (3S)-3-carboxy-3-hydroxypropanoyl-CoA glyoxylate-lyase (acetyl-CoA-forming) (MNXR7109_i), EC 4.1.3.24
   acetyl-CoA(4-) + glyoxylate <-> (S)-malyl-CoA  (intracellular)

13. Formate:NAD+ oxidoreductase (MNXR2200_i), EC 1.2.1.2
   formate + NAD(+) <-> NADH(2-) + CO(2)  (intracellular)
   Genes: MetaCyc_GHKV_196_MONOMER

14. pyruvate:ferredoxin 2-oxidoreductase (CoA-acetylating) (MNXR56605_i), EC 1.2.7.-, 1.2.7.1
   H(+) + CO(2) + reduced ferredoxin + acetyl-CoA(4-) <-> CoA + oxidized ferredoxin + pyruvate  (intracellular)
   Genes: bpr_I0112 or bpr_I0269 or MetaCyc_GHKV_285_MONOMER

15. ATP:pyruvate,water phosphotransferase (MNXR4414_i), EC 2.7.9.2
   H2O + pyruvate + ATP <-> 2 H(+) + AMP + phosphoenolpyruvate + phosphate  (intracellular)
   Genes: bpr_I0083

16. phosphate:oxaloacetate carboxy-lyase (adding phosphate;phosphoenolpyruvate-forming) (MNXR4381_i), EC 4.1.1.31
   H(+) + oxaloacetate + phosphate <-> CO(2) + H2O + phosphoenolpyruvate  (intracellular)
   Genes: bpr_I0091

17. 2-phospho-D-glycerate hydro-lyase (phosphoenolpyruvate-forming) (MNXR1898_i), EC 4.2.1.11
   H2O + phosphoenolpyruvate <-> 2-phospho-D-glycerate  (intracellular)

18. O-phospho-L-serine phosphohydrolase (MNXR4486_i), EC 3.1.3.2, 3.1.3.26, 3.1.3.3, 3.1.3.8
   H2O + O-phospho-L-serine <-> L-serine + phosphate  (intracellular)
   Genes: bpr_I1141 or MetaCyc_GHKV_1164_MONOMER

19. 5,10-Methylenetetrahydrofolate:glycine hydroxymethyltransferase (MNXR2619_i), EC 2.1.2.1
   (6R)-5,10-methylenetetrahydrofolate + H2O + glycine <-> L-serine + (6S)-5,6,7,8-tetrahydrofolate  (intracellular)
   Genes: bpr_I1796 or MetaCyc_GHKV_2888_MONOMER or MetaCyc_GHKV_1822_MONOMER

20. 5,10-methylenetetrahydromethanopterin:glycine hydroxymethyltransferase (MNXR18595_i), EC 2.1.2.-, 2.1.2.1
   H2O + glycine + 5,10-methylenetetrahydromethanopterin(3-) <-> L-serine + 5,6,7,8-tetrahydromethanopterin(3-)  (intracellular)
   Genes: bpr_I1796

21. L-Serine:glyoxylate aminotransferase (MNXR5465_i), EC 2.6.1.45
   L-serine + glyoxylate <-> glycine + 3-hydroxypyruvate  (intracellular)
   Genes: bpr_I1796

22. acetyl-CoA:phosphate acetyltransferase (MNXR4502_i), EC 2.3.1.8
   CoA + acetyl phosphate(2-) <-> acetyl-CoA(4-) + phosphate  (intracellular)
   Genes: bpr_III011 or MetaCyc_GHKV_3433_MONOMER

23. Acetate:CoA ligase (AMP-forming) (MNXR453_i), EC 6.2.1.1
   diphosphate(3-) + AMP + acetyl-CoA(4-) <-> CoA + acetate + ATP  (intracellular)
   Genes: bpr_I1274 or MetaCyc_GHKV_1299_MONOMER

24. ATP:acetate phosphotransferase (MNXR390_i), EC 2.7.2.1, 2.7.2.15
   acetyl phosphate(2-) + ADP <-> acetate + ATP  (intracellular)
   Genes: bpr_I1580 or MetaCyc_GHKV_1605_MONOMER

25. Hydrogen:Coenzyme F420 oxidoreductase (MNXR55332_i), EC 1.12.98.1
   H(+) + reduced coenzyme F420 <-> H(+) + coenzyme gamma-F420-2(4-) + H2  (intracellular)
   Genes: bpr_I2415 or MetaCyc_GHKV_838_MONOMER or MetaCyc_GHKV_2441_MONOMER

26. S-(hydroxymethyl)glutathione synthase (MNXR2064_i), EC 4.4.1.22
   formaldehyde + glutathione <-> S-(hydroxymethyl)glutathione(1-)  (intracellular)

Genes: bpr_I2903, MetaCyc_GHKV_2939_MONOMER, bpr_I1294, bpr_I1424, bpr_I1929, bpr_I2947, bpr_III165, MetaCyc_GHKV_3592_MONOMER, MetaCyc_GHKV_882_MONOMER, MetaCyc_GHKV_1449_MONOMER, MetaCyc_GHKV_1954_MONOMER, MetaCyc_GHKV_2010_MONOMER, MetaCyc_GHKV_2984_MONOMER, MetaCyc_GHKV_1319_MONOMER, bpr_I0224, bpr_I1068, bpr_I2648, bpr_I2767, bpr_I2084, MetaCyc_GHKV_234_MONOMER, MetaCyc_GHKV_1092_MONOMER, MetaCyc_GHKV_2683_MONOMER, MetaCyc_GHKV_2108_MONOMER, bpr_I1274, MetaCyc_GHKV_1299_MONOMER, bpr_I1342, MetaCyc_GHKV_1367_MONOMER, bpr_I1341, MetaCyc_GHKV_1366_MONOMER, bpr_I1141, MetaCyc_GHKV_1164_MONOMER, bpr_I1796, MetaCyc_GHKV_2888_MONOMER, MetaCyc_GHKV_1822_MONOMER, bpr_I0130, bpr_III011, MetaCyc_GHKV_3433_MONOMER, bpr_I1580, MetaCyc_GHKV_1605_MONOMER, bpr_I2415, MetaCyc_GHKV_838_MONOMER, MetaCyc_GHKV_2441_MONOMER, bpr_I0112, bpr_I0269, MetaCyc_GHKV_285_MONOMER, bpr_I0091, bpr_I0083, MetaCyc_GHKV_1489_MONOMER, MetaCyc_GHKV_140_MONOMER, MetaCyc_GHKV_196_MONOMER